Transport, extracellular in an organism or community that the file does not name
Subsystem of universe_gramneg (cdanielmachado/carveme), a genome-scale metabolic model of an organism or community that the file does not name. It holds 127 reactions.
The model file names no subsystems; reactions are grouped by the subsystem or pathway that their identifiers have in BiGG, VMH, KEGG or MetaCyc, so a group may be only a fragment of its pathway.

reaction | equation | compartment | EC | gene rule | PMID
Assumed Passive Diffusion into Extracellular Space | (R)-Propane-1,2-diol [cytosol] <-> (R)-Propane-1,2-diol [extracellular space] | several | - | - | -
2 Methylbutanal transport  extracellular | 2 methylbutyraldehyde [cytosol] <-> 2 methylbutyraldehyde [extracellular space] | several | - | - | -
L arabinitol transport via passive diffusion | L Arabinitol [extracellular space] <-> L Arabinitol [cytosol] | several | - | - | -
4 aminobutyrate reversible transport in via proton symport | 4-Aminobutanoate [extracellular space] + H+ [extracellular space] -> 4-Aminobutanoate [cytosol] + H+ [cytosol] | several | - | - | -
Acetoacetate transport via proton symport | Acetoacetate [extracellular space] + H+ [extracellular space] -> Acetoacetate [cytosol] + H+ [cytosol] | several | - | - | -
Acetaldehyde reversible transport | Acetaldehyde [extracellular space] <-> Acetaldehyde [cytosol] | several | - | - | -
Transport of N-Acetyl-L-Glutamate, Diffusion | N-Acetyl-L-glutamate [cytosol] <-> N-Acetyl-L-glutamate [extracellular space] | several | - | - | -
N-acetyl-D-mannosamine transport via PTS | N-Acetyl-D-mannosamine [extracellular space] + Phosphoenolpyruvate [cytosol] -> N-Acetyl-D-mannosamine 6-phosphate [cytosol] + Pyruvate [cytosol] | several | - | - | -
N-acetylneuraminate proton symport | N-Acetylneuraminate [extracellular space] + H+ [extracellular space] -> N-Acetylneuraminate [cytosol] + H+ [cytosol] | several | - | - | -
Acetate reversible transport via proton symport | Acetate [extracellular space] + H+ [extracellular space] -> Acetate [cytosol] + H+ [cytosol] | several | - | - | -
Acetate transporter | Acetate [extracellular space] -> Acetate [cytosol] | several | - | - | -
Adenine transport in via proton symport | Adenine [extracellular space] + H+ [extracellular space] -> Adenine [cytosol] + H+ [cytosol] | several | - | - | -
2 oxoglutarate reversible transport via symport | 2-Oxoglutarate [extracellular space] + H+ [extracellular space] -> 2-Oxoglutarate [cytosol] + H+ [cytosol] | several | - | - | -
L alanine reversible transport via proton symport | L-Alanine [extracellular space] + H+ [extracellular space] -> L-Alanine [cytosol] + H+ [cytosol] | several | - | - | -
Alanine-Sodium symporter | L-Alanine [extracellular space] + Sodium [extracellular space] -> L-Alanine [cytosol] + Sodium [cytosol] | several | - | - | -
D arabinose reversible transport | D Arabinose [extracellular space] <-> D Arabinose [cytosol] | several | - | - | -
L arabinoase extracellular transport | L-Arabinose [extracellular space] <-> L-Arabinose [cytosol] | several | - | - | -
L arganine reversible transport via proton symport | L-Arginine [extracellular space] + H+ [extracellular space] -> L-Arginine [cytosol] + H+ [cytosol] | several | - | - | -
ARGtiDF | L-Arginine [extracellular space] <-> L-Arginine [cytosol] | several | - | - | -
L-asparagine transport in via sodium symport | L-Asparagine [extracellular space] + Sodium [extracellular space] -> L-Asparagine [cytosol] + Sodium [cytosol] | several | - | - | -
D-aspartate transport, extracellular | D-Aspartate [cytosol] <-> D-Aspartate [extracellular space] | several | - | - | -
Diffusion of aspartate into blood | L-Aspartate [cytosol] <-> L-Aspartate [extracellular space] | several | - | - | -
Biotin uptake | Biotin [extracellular space] + H+ [extracellular space] -> Biotin [cytosol] + H+ [cytosol] | several | - | - | -
Benzoate transport (diffusion) | Benzoate [extracellular space] <-> Benzoate [cytosol] | several | - | - | -
CAATPS | ATP [cytosol] + 2 Calcium [cytosol] + H2O [cytosol] -> ADP [cytosol] + 2 Calcium [extracellular space] + H+ [extracellular space] + Phosphate [cytosol] | several | - | - | -
Choline transport via proton symport | Choline [extracellular space] + H+ [extracellular space] -> Choline [cytosol] + H+ [cytosol] | several | - | - | -
Citrate reversible transport via symport | Citrate [extracellular space] + H+ [extracellular space] -> Citrate [cytosol] + H+ [cytosol] | several | - | - | -
Citrate transport via sodium symport | Citrate [extracellular space] + Sodium [extracellular space] -> Citrate [cytosol] + Sodium [cytosol] | several | - | - | -
CO2 transporter via diffusion | CO2 [extracellular space] <-> CO2 [cytosol] | several | - | - | -
CO transporter via diffusion | Carbon monoxide [cytosol] <-> Carbon monoxide [extracellular space] | several | - | - | -
L cysteine reversible transport via proton symport | L-Cysteine [extracellular space] + H+ [extracellular space] -> L-Cysteine [cytosol] + H+ [cytosol] | several | - | - | -
L-cysteine transport via diffusion (extracellular to cytosol) | L-Cysteine [extracellular space] <-> L-Cysteine [cytosol] | several | - | - | -
Cytidine transport in via sodium symport | Cytidine [extracellular space] + Sodium [extracellular space] -> Cytidine [cytosol] + Sodium [cytosol] | several | - | - | -
Deoxyadenosine transport in via proton symport | Deoxyadenosine [extracellular space] + H+ [extracellular space] -> Deoxyadenosine [cytosol] + H+ [cytosol] | several | - | - | -
Deoxycytidine transport in via proton symport | Deoxycytidine [extracellular space] + H+ [extracellular space] -> Deoxycytidine [cytosol] + H+ [cytosol] | several | - | - | -
Deoxyguanosine transport in via proton symport | Deoxyguanosine [extracellular space] + H+ [extracellular space] -> Deoxyguanosine [cytosol] + H+ [cytosol] | several | - | - | -
Transport of Dihydroxyacetone Phosphate | Dihydroxyacetone phosphate [extracellular space] <-> Dihydroxyacetone phosphate [cytosol] | several | - | - | -
Deoxyinosine transport in via proton symport | Deoxyinosine [extracellular space] + H+ [extracellular space] -> Deoxyinosine [cytosol] + H+ [cytosol] | several | - | - | -
Deoxyribose transport via ABC system | ATP [cytosol] + Deoxyribose [extracellular space] + H2O [cytosol] -> ADP [cytosol] + Deoxyribose [cytosol] + H+ [cytosol] + Phosphate [cytosol] | several | - | - | -
Deoxyuridine transport in via proton symport | Deoxyuridine [extracellular space] + H+ [extracellular space] -> Deoxyuridine [cytosol] + H+ [cytosol] | several | - | - | -
D lactate transport via proton symport | H+ [extracellular space] + D-Lactate [extracellular space] -> H+ [cytosol] + D-Lactate [cytosol] | several | - | - | -
Ethanolamine transport via diffusion  extracellular | Ethanolamine [extracellular space] <-> Ethanolamine [cytosol] | several | - | - | -
Ethanol reversible transport | Ethanol [extracellular space] <-> Ethanol [cytosol] | several | - | - | -
Ethanol reversible transport via proton symport | Ethanol [extracellular space] + H+ [extracellular space] -> Ethanol [cytosol] + H+ [cytosol] | several | - | - | -
Iron  II  transport | Fe2+ [extracellular space] -> Fe2+ [cytosol] | several | - | - | -
Transport of N-Formimidoyl-L-Glutamate | N-Formimidoyl-L-glutamate [cytosol] <-> N-Formimidoyl-L-glutamate [extracellular space] | several | - | - | -
Formate transport via diffusion | Formate [cytosol] -> Formate [extracellular space] | several | - | - | -
Fructose transport via PEP:Pyr PTS (f6p generating) | D-Fructose [extracellular space] + Phosphoenolpyruvate [cytosol] -> D-Fructose 6-phosphate [cytosol] + Pyruvate [cytosol] | several | - | - | -
Fumarate transport via proton symport (2 H) | Fumarate [extracellular space] + 2 H+ [extracellular space] -> Fumarate [cytosol] + 2 H+ [cytosol] | several | - | - | -
D glucosamine 6 phosphate reversible uniport | D-Glucosamine 6-phosphate [extracellular space] <-> D-Glucosamine 6-phosphate [cytosol] | several | - | - | -
Glycoaldehydye reversible transport | Glycolaldehyde [extracellular space] <-> Glycolaldehyde [cytosol] | several | - | - | -
D-glucose transport in via proton symport | D-Glucose [extracellular space] + H+ [extracellular space] -> D-Glucose [cytosol] + H+ [cytosol] | several | - | - | -
L-glutamine transport via diffusion | L-Glutamine [extracellular space] <-> L-Glutamine [cytosol] | several | - | - | -
L glutamine reversible transport via proton symport | L-Glutamine [extracellular space] + H+ [extracellular space] -> L-Glutamine [cytosol] + H+ [cytosol] | several | - | - | -
Glyoxylate transport | Glyoxylate [cytosol] <-> Glyoxylate [extracellular space] | several | - | - | -
Glyceraldehyde facilitated diffusion | D-Glyceraldehyde [extracellular space] <-> D-Glyceraldehyde [cytosol] | several | - | - | -
Glycolate transport via diffusion | Glycolate [extracellular space] <-> Glycolate [cytosol] | several | - | - | -
Glycolate transport via proton symport, reversible | Glycolate [extracellular space] + H+ [extracellular space] -> Glycolate [cytosol] + H+ [cytosol] | several | - | - | -
Glycerol transport via channel | Glycerol [cytosol] <-> Glycerol [extracellular space] | several | - | - | -
Glycine reversible transport via proton symport | Glycine [extracellular space] + H+ [extracellular space] -> Glycine [cytosol] + H+ [cytosol] | several | - | - | -
Glycine transport via sodium symport | Glycine [extracellular space] + Sodium [extracellular space] -> Glycine [cytosol] + Sodium [cytosol] | several | - | - | -
Guanosine transport in via proton symport | Guanosine [extracellular space] + H+ [extracellular space] -> Guanosine [cytosol] + H+ [cytosol] | several | - | - | -
Oxidized glutathione irreversible uniport | Oxidized glutathione [extracellular space] -> Oxidized glutathione [cytosol] | several | - | - | -
Glutathione transport | Reduced glutathione [cytosol] -> Reduced glutathione [extracellular space] | several | - | - | -
Guanine transport | Guanine [extracellular space] <-> Guanine [cytosol] | several | - | - | -
Guanine reversible transport via proton symport | Guanine [extracellular space] + H+ [extracellular space] -> Guanine [cytosol] + H+ [cytosol] | several | - | - | -
H2O transport via diffusion | H2O [extracellular space] <-> H2O [cytosol] | several | - | - | -
HMR 9638 | 4-Aminobutanal [cytosol] <-> 4-Aminobutanal [extracellular space] | several | - | - | -
Hypoxanthine reversible transport via proton symport | H+ [extracellular space] + Hypoxanthine [extracellular space] -> H+ [cytosol] + Hypoxanthine [cytosol] | several | - | - | -
Hypoxanthine transport | Hypoxanthine [extracellular space] <-> Hypoxanthine [cytosol] | several | - | - | -
Proton diffusion | H+ [extracellular space] -> H+ [cytosol] | several | - | - | -
Potassium reversible transport  via proton symport | H+ [extracellular space] + Potassium [extracellular space] -> H+ [cytosol] + Potassium [cytosol] | several | - | - | -
Lactose transport via proton symport | H+ [extracellular space] + Lactose [extracellular space] -> H+ [cytosol] + Lactose [cytosol] | several | - | - | -
L lysine reversible transport via proton symport | H+ [extracellular space] + L-Lysine [extracellular space] -> H+ [cytosol] + L-Lysine [cytosol] | several | - | - | -
LYStiDF | L-Lysine [extracellular space] <-> L-Lysine [cytosol] | several | - | - | -
L lactate reversible transport via proton symport | H+ [extracellular space] + L-Lactate [extracellular space] -> H+ [cytosol] + L-Lactate [cytosol] | several | - | - | -
Maltotetraose transport via ABC system | ATP [cytosol] + H2O [cytosol] + Maltotetraose [extracellular space] -> ADP [cytosol] + H+ [cytosol] + Maltotetraose [cytosol] + Phosphate [cytosol] | several | 3.6.3 | - | -
Maltose transport in via proton symport | H+ [extracellular space] + Maltose [extracellular space] -> H+ [cytosol] + Maltose [cytosol] | several | - | - | -
Malate transport via proton symport (2 H) | 2 H+ [extracellular space] + L-Malate [extracellular space] -> 2 H+ [cytosol] + L-Malate [cytosol] | several | - | - | -
Mannose-6-phosphate transport via phosphate antiport | D-Mannose 6-phosphate [extracellular space] + 2 Phosphate [cytosol] -> D-Mannose 6-phosphate [cytosol] + 2 Phosphate [extracellular space] | several | - | - | -
D mannose transport in via proton symport | H+ [extracellular space] + D-Mannose [extracellular space] -> H+ [cytosol] + D-Mannose [cytosol] | several | - | - | -
Melibiose transport in via symport | H+ [extracellular space] + Melibiose [extracellular space] -> H+ [cytosol] + Melibiose [cytosol] | several | - | - | -
Methanol diffusion | Methanol [extracellular space] <-> Methanol [cytosol] | several | - | - | -
L methionine reversible transport via proton symport | H+ [extracellular space] + L-Methionine [extracellular space] -> H+ [cytosol] + L-Methionine [cytosol] | several | - | - | -
Nicotinic acid transport | Nicotinate [extracellular space] <-> Nicotinate [cytosol] | several | - | - | -
Sodium transport (uniport) | Sodium [extracellular space] -> Sodium [cytosol] | several | - | - | -
Sodium proton antiporter  HNA is 11 | H+ [extracellular space] + Sodium [cytosol] -> H+ [cytosol] + Sodium [extracellular space] | several | - | - | -
Nicotinamide acid uptake | Nicotinamide [extracellular space] <-> Nicotinamide [cytosol] | several | - | - | -
Ammonia reversible transport | Ammonium [extracellular space] <-> Ammonium [cytosol] | several | - | - | -
Ammonia transport  efflux  cytosol to extracellular | Ammonium [cytosol] -> Ammonium [extracellular space] | several | - | - | -
NMN permease | NMN [extracellular space] -> NMN [cytosol] | several | - | - | -
Nmntp | H+ [extracellular space] + NMN [extracellular space] -> H+ [cytosol] + NMN [cytosol] | several | - | - | -
NO transport (diffusion) | Nitric oxide [extracellular space] <-> Nitric oxide [cytosol] | several | - | - | -
O2 transport  diffusion | O2 [extracellular space] <-> O2 [cytosol] | several | - | - | -
Octadecenoate  n C181  transport in via uniport | Octadecenoate (n-C18:1) [extracellular space] <-> Octadecenoate (n-C18:1) [cytosol] | several | - | - | -
Orotic acid transport inout via proton symporter | H+ [extracellular space] + Orotate [extracellular space] -> H+ [cytosol] + Orotate [cytosol] | several | - | - | -
Phenylacetaldehyde transport  extracellular | Phenylacetaldehyde [cytosol] <-> Phenylacetaldehyde [extracellular space] | several | - | - | -
Heme transport | Protoheme [extracellular space] <-> Protoheme [cytosol] | several | - | - | -
L-phenylalanine transport via diffusion (extracellular to cytosol) | L-Phenylalanine [extracellular space] <-> L-Phenylalanine [cytosol] | several | - | - | -
Phosphate reversible transport via symport | H+ [extracellular space] + Phosphate [extracellular space] -> H+ [cytosol] + Phosphate [cytosol] | several | - | - | -
Pantothenate reversible transport via proton symport | H+ [extracellular space] + (R)-Pantothenate [extracellular space] -> H+ [cytosol] + (R)-Pantothenate [cytosol] | several | - | - | -
Propionate transport, diffusion | Propionate (n-C3:0) [extracellular space] -> Propionate (n-C3:0) [cytosol] | several | - | - | -
L proline reversible transport via proton symport | H+ [extracellular space] + L-Proline [extracellular space] -> H+ [cytosol] + L-Proline [cytosol] | several | - | - | -
Na+/Proline-L symporter | Sodium [extracellular space] + L-Proline [extracellular space] -> Sodium [cytosol] + L-Proline [cytosol] | several | - | - | -
Pyridoxine transport via diffusion | Pyridoxine [extracellular space] <-> Pyridoxine [cytosol] | several | - | - | -
Pyruvate transport in via proton symport | H+ [extracellular space] + Pyruvate [extracellular space] -> H+ [cytosol] + Pyruvate [cytosol] | several | - | - | -
D-ribose transport via diffusion | D-Ribose [extracellular space] <-> D-Ribose [cytosol] | several | - | - | -
Ribose transport in via proton symporter | H+ [extracellular space] + D-Ribose [extracellular space] -> H+ [cytosol] + D-Ribose [cytosol] | several | - | - | -
Spermidine transport in via proton antiport | H+ [extracellular space] + Spermidine [cytosol] -> H+ [cytosol] + Spermidine [extracellular space] | several | - | - | -
L sorbose reversible transport | L Sorbose C6H12O6 [extracellular space] <-> L Sorbose C6H12O6 [cytosol] | several | - | - | -
Succinate transport via proton symport | H+ [extracellular space] + Succinate [extracellular space] -> H+ [cytosol] + Succinate [cytosol] | several | - | - | -
Sucrose transport in via proton symport | H+ [extracellular space] + Sucrose [extracellular space] -> H+ [cytosol] + Sucrose [cytosol] | several | - | - | -
Thymidine transport in via sodium symport | Sodium [extracellular space] + Thymidine [extracellular space] -> Sodium [cytosol] + Thymidine [cytosol] | several | - | - | -
Thiamine transport in via proton symport | H+ [extracellular space] + Thiamin [extracellular space] -> H+ [cytosol] + Thiamin [cytosol] | several | - | - | -
Thymine reversible transport via facilated diffusion | Thymine [extracellular space] <-> Thymine [cytosol] | several | - | - | -
Trehalose transport in via proton symporter | H+ [extracellular space] + Trehalose [extracellular space] -> H+ [cytosol] + Trehalose [cytosol] | several | - | - | -
L-tyrosine transport | L-Tyrosine [extracellular space] <-> L-Tyrosine [cytosol] | several | - | - | -
Uracil transport via facilated diffusion | Uracil [extracellular space] <-> Uracil [cytosol] | several | - | - | -
Urea transport via facilitate diffusion | Urea [extracellular space] <-> Urea [cytosol] | several | - | - | -
Uridine transport in via proton symport | H+ [extracellular space] + Uridine [extracellular space] -> H+ [cytosol] + Uridine [cytosol] | several | - | - | -
Xanthosine transport in via proton symport | H+ [extracellular space] + Xanthosine [extracellular space] -> H+ [cytosol] + Xanthosine [cytosol] | several | - | - | -
D xylose reversible transport | D-Xylose [extracellular space] <-> D-Xylose [cytosol] | several | - | - | -
Amino Acid-Polyamine-Organocation (APC) TCDB:2.A.3.3.2 | L-Citrulline [cytosol] <-> L-Citrulline [extracellular space] | several | - | - | -
Major Facilitator(MFS) TCDB:2.A.1.44.1 | L-Homoserine [extracellular space] <-> L-Homoserine [cytosol] | several | - | - | -
Ornithine transport via diffusion | Ornithine [extracellular space] <-> Ornithine [cytosol] | several | - | - | -
Putrescine/ornithine antiporter | Ornithine [cytosol] + Putrescine [extracellular space] <-> Ornithine [extracellular space] + Putrescine [cytosol] | several | - | - | -
Orntithine reversible transport in via proton symport | H+ [extracellular space] + Ornithine [extracellular space] -> H+ [cytosol] + Ornithine [cytosol] | several | - | - | -